Glycerophospholipid metabolism in Cutibacterium acnes SK182 (part 1 of 2)
Subsystem of AGORA2 Cutibacterium acnes SK182, a genome-scale metabolic model of Cutibacterium acnes SK182, version 2.01. It holds 160 reactions and 67 genes.

reaction | equation | compartment | EC | gene rule | PMID
AAGPH: 2-Acyl-1-(1-alkenyl)-sn-glycero-3-phosphate hydrolase | 2-Acyl-1-(1-Alkenyl)-Sn-Glycero-3-Phosphate + H2O ⇌ 1-Alkenyl-2-acylglycerol + 2 H+ + phosphate | cytosol | - | WP_032496928.1 | -
AAGCPT: CDPcholine:1-alkenyl-2-acylglycerol cholinephosphotransferase | 1-Alkenyl-2-acylglycerol + CDPcholine ⇌ Choline plasmalogen + CMP + H+ | cytosol | - | WP_002520043.1 | -
AGPAT120: 1-tetradecanoyl-sn-glycerol 3-phosphate O-acyltransferase (n-C12:0) | 1-acyl-sn-glycerol 3-phosphate(2-) + Dodecanoyl-ACP (n-C12:0ACP) → acyl carrier protein + 1,2-didodecanoyl-sn-glycerol 3-phosphate | cytosol | 2.3.1.51 | HMPREF9205_RS02470 or WP_002516470.1 or HMPREF9205_RS09295 or WP_002516511.1 or WP_002520380.1 or WP_002515343.1 or HMPREF9205_RS06585 | -
2MBCOATA: 2-methylbutanoyl-CoA[acyl-carrier-protein] transferase | 2-methylbutanoyl-CoA(4-) + acyl carrier protein ⇌ 2-methylbutanoyl-ACP,2-methylbutyryl-ACP + CoA | cytosol | 2.3.1.180 | HMPREF9205_RS08210 | -
AIHPDCOATA: 14-methyl-hexa-decanoyl-ACP[acyl-carrier-protein] transferase | 14-methyl-hexa-decanoyl-ACP + CoA ⇌ acyl carrier protein + fa12coa,Anteiso-C17:0 CoA Anteisoheptadecanoyl-CoA | cytosol | 2.3.1.180 | HMPREF9205_RS08210 | -
AIPDCOATA: 12-methyl-tetra-decanoyl-ACP[acyl-carrier-protein] transferase | 12-methyl-tetra-decanoyl-ACP + CoA ⇌ acyl carrier protein + fa4coa,Anteiso-C15:0 CoA Anteisopentadecanoyl-CoA | cytosol | 2.3.1.180 | HMPREF9205_RS08210 | -
IBCOATA: 2-methylpropionyl-CoA[acyl-carrier-protein] transferase | acyl carrier protein + isobutyryl-CoA(4-) ⇌ 2-methylpropionyl-ACP,isobutyryl-ACP + CoA | cytosol | 2.3.1.180 | HMPREF9205_RS08210 | -
IHDCOATA: 14-methyl-pentadecanoyl-ACP[acyl-carrier-protein] transferase | 14-methyl-pentadecanoyl-ACP + CoA ⇌ acyl carrier protein + fa6coa,Iso-C16:0 CoA Isohexadecanoyl-CoA | cytosol | 2.3.1.180 | HMPREF9205_RS08210 | -
IHPDCOATA: 15-methyl-hexa-decanoyl-ACP[acyl-carrier-protein] transferase | 15-methyl-hexa-decanoyl-ACP + CoA ⇌ acyl carrier protein + fa11coa, Iso-C17:0 CoA Isoheptadecanoyl-CoA | cytosol | 2.3.1.180 | HMPREF9205_RS08210 | -
IPDCOATA: 13-methyl-tetra-decanoyl-ACP[acyl-carrier-protein] transferase | 13-methyl-tetra-decanoyl-ACP + CoA ⇌ acyl carrier protein + fa3coa,Iso-C15:0 CoA Isopentadecanoyl-CoA | cytosol | 2.3.1.180 | HMPREF9205_RS08210 | -
ITDCOATA: 12-methyl-tridecanoyl-ACP[acyl-carrier-protein] transferase | 12-methyl-tridecanoyl-ACP + CoA ⇌ acyl carrier protein + fa1coa,Iso-C14:0 CoA Isotetradecanoyl-CoA | cytosol | 2.3.1.180 | HMPREF9205_RS08210 | -
IVCOATA: 3-methylbutanoyl-CoA[acyl-carrier-protein] transferase | acyl carrier protein + Isovaleryl-CoA ⇌ 3-methylbutanoyl-ACP,isovaleryl-ACP + CoA | cytosol | 2.3.1.180 | HMPREF9205_RS08210 | -
PMTCOATA: hexadecanoyl-ACP[acyl-carrier-protein] transferase | CoA + Palmitoyl-ACP (n-C16:0ACP) ⇌ acyl carrier protein + Palmitoyl-CoA (n-C16:0CoA) | cytosol | 2.3.1.180 | HMPREF9205_RS08210 | -
STCOATA: stearyl-ACP[acyl-carrier-protein] transferase | CoA + Octadecanoyl-ACP (n-C18:0ACP) ⇌ acyl carrier protein + Stearoyl-CoA (n-C18:0CoA) | cytosol | 2.3.1.180 | HMPREF9205_RS08210 | -
TDCOATA: tetradecanoyl-ACP[acyl-carrier-protein] transferase | CoA + Myristoyl-ACP (n-C14:0ACP) ⇌ acyl carrier protein + Tetradecanoyl-CoA (n-C14:0CoA) | cytosol | 2.3.1.180 | HMPREF9205_RS08210 | -
ACOAAGPAT140: myristoyl-1-acylglycerol-3-phosphate O-acyltransferase | 1-tetradecanoyl-sn-glycerol 3-phosphate + Tetradecanoyl-CoA (n-C14:0CoA) → CoA + 1,2-ditetradecanoyl-sn-glycerol 3-phosphate | cytosol | 2.3.1.51 | WP_002520380.1 or WP_002516470.1 or HMPREF9205_RS02470 or HMPREF9205_RS09295 or WP_002516511.1 or HMPREF9205_RS06585 or WP_002515343.1 | -
DASYN140: CDP-diacylglycerol synthetase (n-C14:0) | CTP + H+ + 1,2-ditetradecanoyl-sn-glycerol 3-phosphate → CDP-1,2-ditetradecanoylglycerol + Diphosphate | cytosol | 2.7.7.41 | HMPREF9205_RS04455 or WP_002516978.1 | -
PGSA140: Phosphatidylglycerol synthase (n-C14:0) | CDP-1,2-ditetradecanoylglycerol + Glycerol 3-phosphate → CMP + H+ + Phosphatidylglycerophosphate (ditetradecanoyl, n-C14:0) | cytosol | 2.7.8.5 | HMPREF9205_RS08110 or HMPREF9205_RS07760 or HMPREF9205_RS07765 or WP_002518986.1 or WP_002515483.1 or WP_002513638.1 | -
ACOAAGPAT180: stearoyl-1-acylglycerol-3-phosphate O-acyltransferase | 1-octadecanoyl-sn-glycerol 3-phosphate + Stearoyl-CoA (n-C18:0CoA) → CoA + 1,2-dioctadecanoyl-sn-glycerol 3-phosphate | cytosol | 2.3.1.51 | WP_002516511.1 or HMPREF9205_RS09295 or WP_002516470.1 or HMPREF9205_RS02470 or WP_002520380.1 or WP_002515343.1 or HMPREF9205_RS06585 | -
DASYN180: CDP-diacylglycerol synthetase (n-C18:0) | CTP + H+ + 1,2-dioctadecanoyl-sn-glycerol 3-phosphate → CDP-1,2-dioctadecanoylglycerol + Diphosphate | cytosol | 2.7.7.41 | HMPREF9205_RS04455 or WP_002516978.1 | -
PGSA180: Phosphatidylglycerol synthase (n-C18:0) | CDP-1,2-dioctadecanoylglycerol + Glycerol 3-phosphate → CMP + H+ + Phosphatidylglycerophosphate (dioctadecanoyl, n-C18:0) | cytosol | 2.7.8.5 | HMPREF9205_RS08110 or WP_002518986.1 or WP_002515483.1 or WP_002513638.1 or HMPREF9205_RS07760 or HMPREF9205_RS07765 | -
PGPP180: phosphatidylglycerol phosphate phosphatase (n-C18:0) | H2O + Phosphatidylglycerophosphate (dioctadecanoyl, n-C18:0) → Phosphatidylglycerol (dioctadecanoyl, n-C18:0) + phosphate | cytosol | 3.1.3.27 | - | -
CLPNS180: stearoyl-cardiolipin synthase | 2 Phosphatidylglycerol (dioctadecanoyl, n-C18:0) ⇌ cardiolipin (tetraoctadecanoyl, n-C18:0) + Glycerol | cytosol | 2.7.8.- | HMPREF9205_RS05665 | -
CLPNS140: myristoyl-cardiolipin synthase | 2 Phosphatidylglycerol (ditetradecanoyl, n-C14:0) ⇌ cardiolipin (tetratetradecanoyl, n-C14:0) + Glycerol | cytosol | 2.7.8.- | HMPREF9205_RS05665 | -
CLPNS160: palmitoyl-cardiolipin synthase | 2 Phosphatidylglycerol (dihexadecanoyl, n-C16:0) ⇌ cardiolipin (tetrahexadecanoyl, n-C16:0) + Glycerol | cytosol | 2.7.8.- | HMPREF9205_RS05665 | -
CLPNSAI15: anteisopentadecanoyl-cardiolipin synthase | 2 Phosphatidylglycerol (12-methyl-tetradecanoyl, anteiso-C15) ⇌ cardiolipin (12-methyl-tetradecanoyl, anteiso-C15) + Glycerol | cytosol | 2.7.8.- | HMPREF9205_RS05665 | -
CLPNSAI17: anteisoheptadecanoyl-cardiolipin synthase | 2 Phosphatidylglycerol (14-methyl-hexadecanoyl, anteiso-C17) ⇌ cardiolipin (14-methyl-hexadecanoyl, anteiso-C17) + Glycerol | cytosol | 2.7.8.- | HMPREF9205_RS05665 | -
CLPNSI14: isotetradecanoyl-cardiolipin synthase | 2 Phosphatidylglycerol (12-methyltridecanoyl, iso-C14) ⇌ cardiolipin (12-methyl-tridecanoyl, iso-C14) + Glycerol | cytosol | 2.7.8.- | HMPREF9205_RS05665 | -
CLPNSI15: isopentadecanoyl-cardiolipin synthase | 2 Phosphatidylglycerol (13-methyltetradecanoyl, iso-C15) ⇌ cardiolipin (13-methyl-tetradecanoyl, iso-C15) + Glycerol | cytosol | 2.7.8.- | HMPREF9205_RS05665 | -
CLPNSI16: isohexadecanoyl-cardiolipin synthase | 2 Phosphatidylglycerol (14-methylpentadecanoyl, iso-C16) ⇌ cardiolipin (14-methyl-pentadecanoyl, iso-C16) + Glycerol | cytosol | 2.7.8.- | HMPREF9205_RS05665 | -
CLPNSI17: isoheptadecanoyl-cardiolipin synthase | 2 Phosphatidylglycerol (15-methyl-hexadecanoyl, iso-C17) ⇌ cardiolipin (15-methyl-hexadecanoyl, iso-C17) + Glycerol | cytosol | 2.7.8.- | HMPREF9205_RS05665 | -
GLYK: Glycerol Kinase | ATP + Glycerol → ADP + Glycerol 3-phosphate + H+ | cytosol | 2.7.1.30 | WP_002519763.1 or HMPREF9205_RS02755 | -
G3PAT180: glycerol-3-phosphate acyltransferase (C18:0) | Glycerol 3-phosphate + Octadecanoyl-ACP (n-C18:0ACP) → 1-octadecanoyl-sn-glycerol 3-phosphate + acyl carrier protein | cytosol | 2.3.1.15 | - | -
AGPAT180: 1-octadecanoyl-sn-glycerol 3-phosphate O-acyltransferase (n-C18:0) | 1-octadecanoyl-sn-glycerol 3-phosphate + Octadecanoyl-ACP (n-C18:0ACP) → acyl carrier protein + 1,2-dioctadecanoyl-sn-glycerol 3-phosphate | cytosol | 2.3.1.51 | WP_002516470.1 or HMPREF9205_RS09295 or HMPREF9205_RS02470 or WP_002516511.1 or WP_002520380.1 or WP_002515343.1 or HMPREF9205_RS06585 | -
PAPA180: Phosphatidate phosphatase (n-C18:0) | H2O + 1,2-dioctadecanoyl-sn-glycerol 3-phosphate → 1,2-Diacyl-sn-glycerol (dioctadecanoyl, n-C18:0) + phosphate | cytosol | 3.1.3.4 | - | -
DAGK180: diacylglycerol kinase (n-C18:0) | 1,2-Diacyl-sn-glycerol (dioctadecanoyl, n-C18:0) + ATP → ADP + H+ + 1,2-dioctadecanoyl-sn-glycerol 3-phosphate | cytosol | 2.7.1.107 | WP_002516137.1 or WP_002547820.1 | -
LPLIPAL1A180: Lysophospholipase L1 (2-acylglycerophosphotidate, n-C18:0) | 1-octadecanoyl-sn-glycerol 3-phosphate + H2O → Glycerol 3-phosphate + H+ + octadecanoate (n-C18:0) | cytosol | 3.1.1.5 | (HMPREF9205_RS09835 or HMPREF9205_RS03905 or WP_002515422.1 or WP_002520207.1 or WP_074022619.1) or (HMPREF9205_RS01995 or HMPREF9205_RS01990 or HMPREF9205_RS04940 or HMPREF9205_RS04930 or HMPREF9205_RS04935) | -
G3PATAI17: anteisoheptadecanoyl-glycerol-3-phosphate O-acyltransferase | fa12coa,Anteiso-C17:0 CoA Anteisoheptadecanoyl-CoA + Glycerol 3-phosphate → 1-anteisoheptadecanoyl-sn-glycerol 3-phosphate (14-methyl-hexadecanoyl, anteiso-C17) + CoA | cytosol | 2.3.1.15 | - | -
ACOAAGPATAI17: anteisoheptadecanoyl-1-acylglycerol-3-phosphate O-acyltransferase | 1-anteisoheptadecanoyl-sn-glycerol 3-phosphate (14-methyl-hexadecanoyl, anteiso-C17) + fa12coa,Anteiso-C17:0 CoA Anteisoheptadecanoyl-CoA → CoA + 1,2-dianteisoheptadecanoyl-sn-glycerol 3-phosphate (14-methyl-hexadecanoyl, anteiso-C17) | cytosol | 2.3.1.51 | HMPREF9205_RS06585 or WP_002515343.1 or WP_002520380.1 or WP_002516511.1 or WP_002516470.1 or HMPREF9205_RS02470 or HMPREF9205_RS09295 | -
DASYNAI17: anteisoheptadecanoyl-phosphatidate cytidylyltransferase | CTP + H+ + 1,2-dianteisoheptadecanoyl-sn-glycerol 3-phosphate (14-methyl-hexadecanoyl, anteiso-C17) → CDP-1,2-dianteisoheptadecanoylglycerol (14-methyl-hexadecanoyl, anteiso-C17) + Diphosphate | cytosol | 2.7.7.41 | HMPREF9205_RS04455 or WP_002516978.1 | -
PGSAAI17: anteisoheptadecanoyl-CDPdiacylglycerolsn-glycerol-3-phosphate 3-phosphatidyltransferase | CDP-1,2-dianteisoheptadecanoylglycerol (14-methyl-hexadecanoyl, anteiso-C17) + Glycerol 3-phosphate → CMP + H+ + Phosphatidylglycerophosphate (14-methyl-hexadecanoyl, anteiso-C17) | cytosol | 2.7.8.5 | WP_002515483.1 or WP_002518986.1 or WP_002513638.1 or HMPREF9205_RS07760 or HMPREF9205_RS07765 or HMPREF9205_RS08110 | -
PGPPAI17: anteisoheptadecanoyl-Phosphatidylglycerophosphate phosphohydrolase | H2O + Phosphatidylglycerophosphate (14-methyl-hexadecanoyl, anteiso-C17) → Phosphatidylglycerol (14-methyl-hexadecanoyl, anteiso-C17) + phosphate | cytosol | 3.1.3.27 | - | -
PSSAAI17: anteisoheptadecanoyl-CDPdiacylglycerol-serine O-phosphatidyltransferase | CDP-1,2-dianteisoheptadecanoylglycerol (14-methyl-hexadecanoyl, anteiso-C17) + L-serine → CMP + H+ + Phosphatidylserine (14-methyl-hexadecanoyl, anteiso-C17) | cytosol | 2.7.8.8 | - | -
PSDAI17: anteisoheptadecanoyl-phosphatidylserine decarboxylase | H+ + Phosphatidylserine (14-methyl-hexadecanoyl, anteiso-C17) → CO2 + Phosphatidylethanolamine (14-methyl-hexadecanoyl, anteiso-C17) | cytosol | 4.1.1.65 | - | -
PAAI17P: anteisoheptadecanoyl-phosphatidic acid phosphatase | H2O + 1,2-dianteisoheptadecanoyl-sn-glycerol 3-phosphate (14-methyl-hexadecanoyl, anteiso-C17) → 1,2-Dianteisoheptadecanoyl-sn-glycerol + phosphate | cytosol | 3.1.3.4 | - | -
AIHDUDPMG: anteisoheptadecanoyl-UDP-glucosyltransferase (monoglucosyl) | 1,2-Dianteisoheptadecanoyl-sn-glycerol + UDPglucose ⇌ H+ + Monoglucosyl-1,2 dianteisoheptadecanoylglycerol + UDP | cytosol | - | - | -
AIHDUPDG: anteisoheptadecanoyl-UDP-glucosyltransferase (diglucosyl) | Monoglucosyl-1,2 dianteisoheptadecanoylglycerol + UDPglucose ⇌ Diglucosyl-1,2 dianteisoheptadecanoylglycerol + H+ + UDP | cytosol | - | - | -
IAHDGK: anteisoheptadecanoyl-Diacylglycerol kinase | 1,2-Dianteisoheptadecanoyl-sn-glycerol + ATP → ADP + H+ + 1,2-dianteisoheptadecanoyl-sn-glycerol 3-phosphate (14-methyl-hexadecanoyl, anteiso-C17) | cytosol | 2.7.1.107 | WP_002516137.1 or WP_002547820.1 | -
G3PATI17: isoheptadecanoyl-glycerol-3-phosphate O-acyltransferase | Glycerol 3-phosphate + fa11coa, Iso-C17:0 CoA Isoheptadecanoyl-CoA → 1-isoheptadecanoyl-sn-glycerol 3-phosphate (15-methyl-hexadecanoyl, iso-C17) + CoA | cytosol | 2.3.1.15 | - | -
ACOAAGPATI17: isoheptadecanoyl-1-acylglycerol-3-phosphate O-acyltransferase | 1-isoheptadecanoyl-sn-glycerol 3-phosphate (15-methyl-hexadecanoyl, iso-C17) + fa11coa, Iso-C17:0 CoA Isoheptadecanoyl-CoA → CoA + 1,2-diisoheptadecanoyl-sn-glycerol 3-phosphate (15-methyl-hexadecanoyl, iso-C17) | cytosol | 2.3.1.51 | HMPREF9205_RS02470 or WP_002516470.1 or HMPREF9205_RS09295 or WP_002516511.1 or WP_002520380.1 or WP_002515343.1 or HMPREF9205_RS06585 | -
DASYNI17: isoheptadecanoyl-phosphatidate cytidylyltransferase | CTP + H+ + 1,2-diisoheptadecanoyl-sn-glycerol 3-phosphate (15-methyl-hexadecanoyl, iso-C17) → CDP-1,2-diisoheptadecanoylglycerol (15-methyl-hexadecanoyl, iso-C17) + Diphosphate | cytosol | 2.7.7.41 | HMPREF9205_RS04455 or WP_002516978.1 | -
PGSAI17: isoheptadecanoyl-CDPdiacylglycerolsn-glycerol-3-phosphate 3-phosphatidyltransferase | CDP-1,2-diisoheptadecanoylglycerol (15-methyl-hexadecanoyl, iso-C17) + Glycerol 3-phosphate → CMP + H+ + Phosphatidylglycerophosphate (15-methyl-hexadecanoyl, iso-C17) | cytosol | 2.7.8.5 | WP_002518986.1 or WP_002513638.1 or WP_002515483.1 or HMPREF9205_RS07760 or HMPREF9205_RS07765 or HMPREF9205_RS08110 | -
PGPPI17: isoheptadecanoyl-Phosphatidylglycerophosphate phosphohydrolase | H2O + Phosphatidylglycerophosphate (15-methyl-hexadecanoyl, iso-C17) → Phosphatidylglycerol (15-methyl-hexadecanoyl, iso-C17) + phosphate | cytosol | 3.1.3.27 | - | -
PSSAI17: isoheptadecanoyl-CDPdiacylglycerol-serine O-phosphatidyltransferase | CDP-1,2-diisoheptadecanoylglycerol (15-methyl-hexadecanoyl, iso-C17) + L-serine → CMP + H+ + Phosphatidylserine (15-methyl-hexadecanoyl, iso-C17) | cytosol | 2.7.8.8 | - | -
PSDI17: isoheptadecanoyl-phosphatidylserine decarboxylase | H+ + Phosphatidylserine (15-methyl-hexadecanoyl, iso-C17) → CO2 + Phosphatidylethanolamine (15-methyl-hexadecanoyl, iso-C17) | cytosol | 4.1.1.65 | - | -
PAI17P: isoheptadecanoyl-phosphatidic acid phosphatase | H2O + 1,2-diisoheptadecanoyl-sn-glycerol 3-phosphate (15-methyl-hexadecanoyl, iso-C17) → 1,2-Diisoheptadecanoyl-sn-glycerol + phosphate | cytosol | 3.1.3.4 | - | -
IHDGK: isoheptadecanoyl-Diacylglycerol kinase | 1,2-Diisoheptadecanoyl-sn-glycerol + ATP → ADP + H+ + 1,2-diisoheptadecanoyl-sn-glycerol 3-phosphate (15-methyl-hexadecanoyl, iso-C17) | cytosol | 2.7.1.107 | WP_002547820.1 or WP_002516137.1 | -
G3PCT: glycerol-3-phosphate cytidylyltransferase | CTP + Glycerol 3-phosphate + H+ → CDPglycerol + Diphosphate | cytosol | 2.7.7.39 | - | -
G3PD1: Glycerol-3-Phosphate Dehydrogenase (NAD) | Glycerol 3-phosphate + NAD+ ⇌ Dihydroxyacetone phosphate + H+ + NADH | cytosol | 1.1.1.94 | - | -
ALKP: Alkaline Phosphatase | Dihydroxyacetone phosphate + H2O → glycerone + phosphate | cytosol | 3.1.3.1 | WP_002515940.1 or WP_002515873.1 or WP_002513310.1 or WP_002515785.1 | -
DHAK: dihydroxyacetone kinase | ATP + glycerone → ADP + Dihydroxyacetone phosphate + H+ | cytosol | 2.7.1.29 | HMPREF9205_RS09725 | -
G3PD5: glycerol-3-phosphate dehydrogenase (ubiquinone-8) | Glycerol 3-phosphate + Ubiquinone-8 → Dihydroxyacetone phosphate + Ubiquinol-8 | cytosol | 1.1.99.5 | WP_002516474.1 | -
G3PD6: glycerol-3-phosphate dehydrogenase (menaquinone-8) | Glycerol 3-phosphate + Menaquinone 8 → Dihydroxyacetone phosphate + Menaquinol 8 | cytosol | 1.1.99.5 | (WP_002516442.1 or HMPREF9205_RS02520) and HMPREF9205_RS02525 | -
G3PD7: glycerol-3-phosphate dehydrogenase (demethylmenaquinone-8) | 2-Demethylmenaquinone 8 + Glycerol 3-phosphate → 2-Demethylmenaquinol 8 + Dihydroxyacetone phosphate | cytosol | 1.1.99.5 | HMPREF9205_RS02525 and (HMPREF9205_RS02520 or WP_002516442.1) | -
G3PD8i: glycerol 3 phosphate dehydrogenase FAD irreversible | FAD + Glycerol 3-phosphate → Dihydroxyacetone phosphate + FADH2 | cytosol | - | (HMPREF9205_RS02520 or WP_002516442.1) or HMPREF9205_RS02525 or WP_002516474.1 | -
PGSA120: Phosphatidylglycerol synthase (n-C12:0) | CDP-1,2-didodecanoylglycerol + Glycerol 3-phosphate → CMP + H+ + Phosphatidylglycerophosphate (didodecanoyl, n-C12:0) | cytosol | 2.7.8.5 | HMPREF9205_RS08110 or WP_002518986.1 or WP_002513638.1 or WP_002515483.1 or HMPREF9205_RS07765 or HMPREF9205_RS07760 | -
PGSA141: Phosphatidylglycerol synthase (n-C14:1) | CDP-1,2-ditetradec-7-enoylglycerol + Glycerol 3-phosphate → CMP + H+ + Phosphatidylglycerophosphate (ditetradec-7-enoyl, n-C14:1) | cytosol | 2.7.8.5 | HMPREF9205_RS08110 or HMPREF9205_RS07765 or HMPREF9205_RS07760 or WP_002513638.1 or WP_002518986.1 or WP_002515483.1 | -
PGSA160: Phosphatidylglycerol synthase (n-C16:0) | CDP-1,2-dihexadecanoylglycerol + Glycerol 3-phosphate → CMP + H+ + Phosphatidylglycerophosphate (dihexadecanoyl, n-C16:0) | cytosol | 2.7.8.5 | HMPREF9205_RS08110 or HMPREF9205_RS07765 or HMPREF9205_RS07760 or WP_002513638.1 or WP_002518986.1 or WP_002515483.1 | -
PGSA161: Phosphatidylglycerol synthase (n-C16:1) | CDP-1,2-dihexadec-9-enoylglycerol + Glycerol 3-phosphate → CMP + H+ + Phosphatidylglycerophosphate (dihexadec-9-enoyl, n-C16:1) | cytosol | 2.7.8.5 | WP_002518986.1 or WP_002515483.1 or WP_002513638.1 or HMPREF9205_RS07765 or HMPREF9205_RS07760 or HMPREF9205_RS08110 | -
PGSA181: Phosphatidylglycerol synthase (n-C18:1) | CDP-1,2-dioctadec-11-enoylglycerol + Glycerol 3-phosphate → CMP + H+ + Phosphatidylglycerophosphate (dioctadec-11-enoyl, n-C18:1) | cytosol | 2.7.8.5 | WP_002518986.1 or WP_002515483.1 or WP_002513638.1 or HMPREF9205_RS07765 or HMPREF9205_RS07760 or HMPREF9205_RS08110 | -
PGSAAI15: anteisopentadecanoyl-CDPdiacylglycerolsn-glycerol-3-phosphate 3-phosphatidyltransferase | CDP-1,2-dianteisopentadecanoylglycerol (12-methyl-tetradecanoyl, anteiso-C15) + Glycerol 3-phosphate → CMP + H+ + Phosphatidylglycerophosphate (12-methyl-tetradecanoyl, anteiso-C15) | cytosol | 2.7.8.5 | HMPREF9205_RS07765 or HMPREF9205_RS07760 or WP_002518986.1 or WP_002515483.1 or WP_002513638.1 or HMPREF9205_RS08110 | -
PGSAI14: isotetradecanoyl-CDPdiacylglycerolsn-glycerol-3-phosphate 3-phosphatidyltransferase | CDP-1,2-diisotetradecanoylglycerol (12-methyl-tridecanoyl, iso-C14) + Glycerol 3-phosphate → CMP + H+ + Phosphatidylglycerophosphate (12-methyltridecanoyl, iso-C14) | cytosol | 2.7.8.5 | WP_002515483.1 or WP_002518986.1 or WP_002513638.1 or HMPREF9205_RS07760 or HMPREF9205_RS07765 or HMPREF9205_RS08110 | -
PGSAI15: isopentadecanoyl-CDPdiacylglycerolsn-glycerol-3-phosphate 3-phosphatidyltransferase | CDP-1,2-diisopentadecanoylglycerol (13-methyl-tetradecanoyl, iso-C15) + Glycerol 3-phosphate → CMP + H+ + Phosphatidylglycerophosphate (13-methyltetradecanoyl, iso-C15) | cytosol | 2.7.8.5 | HMPREF9205_RS07765 or HMPREF9205_RS07760 or WP_002518986.1 or WP_002515483.1 or WP_002513638.1 or HMPREF9205_RS08110 | -
PGSAI16: isohexadecanoyl-CDPdiacylglycerolsn-glycerol-3-phosphate 3-phosphatidyltransferase | CDP-1,2-diisohexadecanoylglycerol (14-methyl-pentadecanoyl, iso-C16) + Glycerol 3-phosphate → CMP + H+ + Phosphatidylglycerophosphate (14-methylpentadecanoyl, iso-C16) | cytosol | 2.7.8.5 | HMPREF9205_RS08110 or WP_002513638.1 or WP_002518986.1 or WP_002515483.1 or HMPREF9205_RS07760 or HMPREF9205_RS07765 | -
PSSA180: Phosphatidylserine syntase (n-C18:0) | CDP-1,2-dioctadecanoylglycerol + L-serine → CMP + H+ + phosphatidylserine (dioctadecanoyl, n-C18:0) | cytosol | 2.7.8.8 | - | -
PSD180: Phosphatidylserine decarboxylase (n-C18:0) | H+ + phosphatidylserine (dioctadecanoyl, n-C18:0) → CO2 + phosphatidylethanolamine (dioctadecanoyl, n-C18:0) | cytosol | 4.1.1.65 | - | -
ACOAAGPAT160: palmitoyl-1-acylglycerol-3-phosphate O-acyltransferase | 1-hexadecanoyl-sn-glycerol 3-phosphate + Palmitoyl-CoA (n-C16:0CoA) → CoA + 1,2-dihexadecanoyl-sn-glycerol 3-phosphate | cytosol | 2.3.1.51 | HMPREF9205_RS06585 or WP_002515343.1 or WP_002520380.1 or HMPREF9205_RS02470 or WP_002516470.1 or HMPREF9205_RS09295 or WP_002516511.1 | -
DASYN160: CDP-diacylglycerol synthetase (n-C16:0) | CTP + H+ + 1,2-dihexadecanoyl-sn-glycerol 3-phosphate → CDP-1,2-dihexadecanoylglycerol + Diphosphate | cytosol | 2.7.7.41 | WP_002516978.1 or HMPREF9205_RS04455 | -
ACOAAGPATI14: isotetradecanoyl-1-acylglycerol-3-phosphate O-acyltransferase | 1-isotetradecanoyl-sn-glycerol 3-phosphate (12-methyl-tridecanoyl, iso-C14) + fa1coa,Iso-C14:0 CoA Isotetradecanoyl-CoA → CoA + H+ + 1,2-diisotetradecanoyl-sn-glycerol 3-phosphate (12-methyl-tridecanoyl, iso-C14) | cytosol | 2.3.1.51 | WP_002520380.1 or WP_002516511.1 or WP_002516470.1 or HMPREF9205_RS02470 or HMPREF9205_RS09295 or HMPREF9205_RS06585 or WP_002515343.1 | -
DASYNI14: isotetradecanoyl-phosphatidate cytidylyltransferase | CTP + H+ + 1,2-diisotetradecanoyl-sn-glycerol 3-phosphate (12-methyl-tridecanoyl, iso-C14) → CDP-1,2-diisotetradecanoylglycerol (12-methyl-tridecanoyl, iso-C14) + Diphosphate | cytosol | 2.7.7.41 | WP_002516978.1 or HMPREF9205_RS04455 | -
ACOAAGPATI15: isopentadecanoyl-1-acylglycerol-3-phosphate O-acyltransferase | 1-isopentadecanoyl-sn-glycerol 3-phosphate (13-methyl-tetradecanoyl, iso-C15) + fa3coa,Iso-C15:0 CoA Isopentadecanoyl-CoA → CoA + H+ + 1,2-diisopentadecanoyl-sn-glycerol 3-phosphate (13-methyl-tetradecanoyl, iso-C15) | cytosol | 2.3.1.51 | WP_002520380.1 or WP_002516511.1 or WP_002516470.1 or HMPREF9205_RS09295 or HMPREF9205_RS02470 or HMPREF9205_RS06585 or WP_002515343.1 | -
DASYNI15: isopentadecanoyl-phosphatidate cytidylyltransferase | CTP + H+ + 1,2-diisopentadecanoyl-sn-glycerol 3-phosphate (13-methyl-tetradecanoyl, iso-C15) → CDP-1,2-diisopentadecanoylglycerol (13-methyl-tetradecanoyl, iso-C15) + Diphosphate | cytosol | 2.7.7.41 | WP_002516978.1 or HMPREF9205_RS04455 | -
ACOAAGPATI16: isohexadecanoyl-1-acylglycerol-3-phosphate O-acyltransferase | 1-isohexadecanoyl-sn-glycerol 3-phosphate (14-methyl-pentadecanoyl, iso-C16) + fa6coa,Iso-C16:0 CoA Isohexadecanoyl-CoA → CoA + H+ + 1,2-diisohexadecanoyl-sn-glycerol 3-phosphate (14-methyl-pentadecanoyl, iso-C16) | cytosol | 2.3.1.51 | WP_002516511.1 or HMPREF9205_RS02470 or WP_002516470.1 or HMPREF9205_RS09295 or WP_002520380.1 or WP_002515343.1 or HMPREF9205_RS06585 | -
DASYNI16: isohexadecanoyl-phosphatidate cytidylyltransferase | CTP + H+ + 1,2-diisohexadecanoyl-sn-glycerol 3-phosphate (14-methyl-pentadecanoyl, iso-C16) → CDP-1,2-diisohexadecanoylglycerol (14-methyl-pentadecanoyl, iso-C16) + Diphosphate | cytosol | 2.7.7.41 | WP_002516978.1 or HMPREF9205_RS04455 | -
ACOAAGPATAI15: anteisopentadecanoyl-1-acylglycerol-3-phosphate O-acyltransferase | 1-anteisopentadecanoyl-sn-glycerol 3-phosphate (12-methyl-tetradecanoyl, anteiso-C15) + fa4coa,Anteiso-C15:0 CoA Anteisopentadecanoyl-CoA → CoA + H+ + 1,2-dianteisopentadecanoyl-sn-glycerol 3-phosphate (12-methyl-tetradecanoyl, anteiso-C15) | cytosol | 2.3.1.51 | WP_002516470.1 or HMPREF9205_RS09295 or HMPREF9205_RS02470 or WP_002516511.1 or WP_002520380.1 or WP_002515343.1 or HMPREF9205_RS06585 | -
DASYNAI15: anteisopentadecanoyl-phosphatidate cytidylyltransferase | CTP + H+ + 1,2-dianteisopentadecanoyl-sn-glycerol 3-phosphate (12-methyl-tetradecanoyl, anteiso-C15) → CDP-1,2-dianteisopentadecanoylglycerol (12-methyl-tetradecanoyl, anteiso-C15) + Diphosphate | cytosol | 2.7.7.41 | HMPREF9205_RS04455 or WP_002516978.1 | -
DASYN120: CDP-diacylglycerol synthetase (n-C12:0) | CTP + H+ + 1,2-didodecanoyl-sn-glycerol 3-phosphate → CDP-1,2-didodecanoylglycerol + Diphosphate | cytosol | 2.7.7.41 | WP_002516978.1 or HMPREF9205_RS04455 | -
AGPAT140: 1-tetradecanoyl-sn-glycerol 3-phosphate O-acyltransferase (n-C14:0) | 1-tetradecanoyl-sn-glycerol 3-phosphate + Myristoyl-ACP (n-C14:0ACP) → acyl carrier protein + 1,2-ditetradecanoyl-sn-glycerol 3-phosphate | cytosol | 2.3.1.51 | WP_002515343.1 or HMPREF9205_RS06585 or WP_002516511.1 or HMPREF9205_RS02470 or WP_002516470.1 or HMPREF9205_RS09295 or WP_002520380.1 | -
AGPAT141: 1-tetradec-7-enoyl-sn-glycerol 3-phosphate O-acyltransferase (n-C14:1) | 1-tetradec-7-enoyl-sn-glycerol 3-phosphate + cis-tetradec-7-enoyl-[acyl-carrier protein] (n-C14:1) → acyl carrier protein + 1,2-ditetradec-7-enoyl-sn-glycerol 3-phosphate | cytosol | 2.3.1.51 | HMPREF9205_RS06585 or WP_002515343.1 or WP_002520380.1 or HMPREF9205_RS09295 or WP_002516470.1 or HMPREF9205_RS02470 or WP_002516511.1 | -
DASYN141: CDP-diacylglycerol synthetase (n-C14:1) | CTP + H+ + 1,2-ditetradec-7-enoyl-sn-glycerol 3-phosphate → CDP-1,2-ditetradec-7-enoylglycerol + Diphosphate | cytosol | 2.7.7.41 | HMPREF9205_RS04455 or WP_002516978.1 | -